AGORA2 Shigella flexneri 2002017: genome-scale metabolic model of Shigella flexneri 2002017 (version 2.01)
AGORA2 reconstructs the metabolism of human-associated microbes: drafts from KBase/ModelSEED refined with the DEMETER pipeline (Heinken et al. 2023, PMID 36658342).

The model has 3142 reactions, 2591 metabolites and 988 genes. Metabolites by compartment: cytosol 1521, extracellular space 535, periplasm 535.

Subsystems (reactions, genes):
- Transport, periplasmatic: 1091, 0
- Exchange/demand reaction: 553, 98
- Glycerophospholipid metabolism: 191, 31
- Drug metabolism: 181, 3
- Fatty acid synthesis: 137, 15
- Nucleotide interconversion: 81, 53
- Cell wall biosynthesis: 37, 24
- Reactions with no subsystem: 37, 19
- Glycolysis/gluconeogenesis: 34, 45
- Arginine and proline metabolism: 33, 32
- Folate metabolism: 31, 29
- Lipopolysaccharide biosynthesis: 30, 27
- Valine, leucine, and isoleucine metabolism: 28, 31
- Pyruvate metabolism: 27, 39
- Ubiquinone and other terpenoid-quinone biosynthesis: 25, 21
- Citric acid cycle: 25, 40
- Methionine and cysteine metabolism: 25, 26
- Pyrimidine synthesis: 24, 20
- Pentose phosphate pathway: 24, 26
- Starch and sucrose metabolism: 22, 23
- Fructose and mannose metabolism: 22, 29
- Pentose and glucuronate interconversions: 20, 28
- Biotin metabolism: 19, 11
- Glycine, serine, alanine, and threonine metabolism: 19, 29
- Peptide metabolism: 18, 9
- NAD metabolism: 18, 25
- Vitamin B12 metabolism: 17, 13
- Phenylalanine metabolism: 17, 23
- Tyrosine metabolism: 15, 19
- Aminosugar metabolism: 15, 15
- Vitamin B2 metabolism: 15, 15
- Pyrimidine catabolism: 15, 13
- Glyoxylate and dicarboxylate metabolism: 15, 26
- Vitamin B6 metabolism: 14, 15
- Thiamine metabolism: 14, 14
- Terpenoid backbone biosynthesis: 14, 8
- CoA synthesis: 13, 12
- Propanoate metabolism: 13, 21
- Tryptophan metabolism: 13, 14
- Purine synthesis: 13, 11
- Histidine metabolism: 13, 10
- Lysine metabolism: 12, 13
- Purine catabolism: 12, 11
- Alanine and aspartate metabolism: 12, 16
- Fatty acid oxidation: 11, 9
- Glutamate metabolism: 10, 20
- Galactose metabolism: 10, 13
- Glutathione metabolism: 9, 15
- Heme synthesis: 9, 9
- Sulfur metabolism: 8, 10
- Ascorbate and aldarate metabolism: 7, 8
- Urea cycle: 7, 14
- Butanoate metabolism: 6, 7
- Unassigned: 5, 5
- Nucleotide salvage pathway: 4, 4
- Others: 4, 4
- Cholesterol metabolism: 4, 3
- Plant polysaccharide degradation: 4, 2
- Bile acid metabolism: 3, 2
- Beta-alanine metabolism: 3, 4
- Tetrahydrobiopterin metabolism: 3, 2
- Inositol phosphate metabolism: 3, 1
- Nitrogen metabolism: 3, 2
- ROS detoxification: 3, 5
- Aminobenzoate degradation: 2, 2
- Biosynthesis of siderophore group nonribosomal peptides: 2, 2
- Nucleotide sugar metabolism: 2, 4
- tRNA Charging: 2, 2
- Miscellaneous: 2, 2
- CoA catabolism: 2, 2
- Methane metabolism: 1, 2
- Heparan sulfate degradation: 1, 1
- Squalene and cholesterol synthesis: 1, 1
- Oxidative phosphorylation: 1, 1
- Vitamin A metabolism: 1, 4
- Lipoate metabolism: 1, 3
- Carbon fixation in photosynthetic organisms: 1, 1
- Selenoamino acid metabolism: 1, 1
- Steroid metabolism: 1, 2
- Bile acid synthesis: 1, 4

Biomass reaction biomass353: 0.0030965 10-Formyltetrahydrofolate + 0.0030965 2-Demethylmenaquinone 8 + 0.0030965 5-Methyltetrahydrofolate + 0.0030965 acyl carrier protein + 0.025011 Peptidoglycan polymer (n subunits) + 0.0030965 Adenosylcobalamin + 0.42793 L-alanine + 0.0030965 S-Adenosyl-L-methionine + 0.2467 L-arginine + 0.20083 L-asparagine + 0.20083 L-aspartate + 40.1102 ATP + 0.0030965 calcium(2+) + 0.0030965 Chloride + 0.010648 cardiolipin (tetraoctadecanoyl, n-C18:0) + 0.010648 cardiolipin (14-methyl-hexadecanoyl, anteiso-C17) + 0.010648 cardiolipin (15-methyl-hexadecanoyl, iso-C17) + 0.0030965 Coenzyme A + 0.0030965 Co2+ + 0.025011 core oligosaccharide lipid A + 0.084104 CTP + 0.0030965 Cu2+ + 0.076146 L-cysteine + 0.015824 dATP + 0.016217 dCTP + 0.016217 dGTP + DNA replication + 0.02504 dTDP-L-rhamnose + 0.015824 dTTP + 0.0030965 Flavin adenine dinucleotide oxidized + 0.0030965 Fe2+ + 0.0030965 Fe3+ + 0.21909 L-glutamine + 0.21909 L-glutamate + 0.50987 Glycine + 0.0030965 Reduced glutathione + 0.13541 GTP + 35.5403 Water + 0.079264 L-histidine + 0.2418 L-isoleucine + 0.0030965 potassium + 0.02504 KDO(2)-lipid IV(A) with laurate + 0.37539 L-leucine + 0.28544 L-lysine + 0.1278 L-methionine + 0.0030965 magnesium + 0.0030965 Mn2+ + 0.0030965 Menaquinone 8 + 0.0030965 Nicotinamide adenine dinucleotide + 0.0030965 Nicotinamide adenine dinucleotide phosphate + 0.010648 phosphatidylethanolamine (dioctadecanoyl, n-C18:0) + 0.010648 Phosphatidylethanolamine (14-methyl-hexadecanoyl, anteiso-C17) + 0.010648 Phosphatidylethanolamine (15-methyl-hexadecanoyl, iso-C17) + 0.010648 Phosphatidylglycerol (dioctadecanoyl, n-C18:0) + 0.010648 Phosphatidylglycerol (14-methyl-hexadecanoyl, anteiso-C17) + 0.010648 Phosphatidylglycerol (15-methyl-hexadecanoyl, iso-C17) + 0.15452 L-phenylalanine + 0.0030965 Protoheme + 0.18435 L-proline + Protein biosynthesis + 0.0030965 Putrescine + 0.0030965 Pyridoxal 5-phosphate + 0.0030965 Ubiquinone-8 + 0.0030965 Riboflavin + RNA transcription + 0.17946 L-serine + 0.0030965 Siroheme + 0.0030965 sulfate + 0.0030965 Spermidine + 0.0030965 5,6,7,8-Tetrahydrofolate + 0.0030965 Thiamine diphosphate + 0.21107 L-threonine + 0.047202 L-tryptophan + 0.12068 L-tyrosine + 0.025011 Undecaprenyl diphosphate + 0.090832 UTP + 0.35223 L-valine + 0.0030965 Zinc => 0.025011 Peptidoglycan polymer (n-1 subunits) + 40 ADP + 0.0030965 apoprotein + Produced biomass + 0.0030965 Cobinamide + 0.0030965 5,6-Dimethylbenzimidazole + 40 proton + 39.9969 hydrogenphosphate + 0.4846 Diphosphate